AGORA2 Escherichia coli KTE131: Reactions with no subsystem
Organism: Escherichia coli KTE131
39 reactions and 18 genes.

reaction | equation | compartment | EC | gene rule | PMID
ATP synthase (four protons for one ATP), periplasmatic | ADP [cytosol] + 4 proton [periplasm] + hydrogenphosphate [cytosol] => ATP [cytosol] + Water [cytosol] + 3 proton [cytosol] | several | - | - | -
cytochrome oxidase bd (ubiquinol-8: 2 protons), periplasmatic | 2 proton [cytosol] + 0.5 O2 [cytosol] + Ubiquinol-8 [cytosol] => Water [cytosol] + 2 proton [periplasm] + Ubiquinone-8 [cytosol] | several | - | - | -
formate dehydrogenase (quinone-8: 2 protons), periplasmatic | Formate [cytosol] + 3 proton [cytosol] + Ubiquinone-8 [cytosol] => Carbon dioxide [cytosol] + 2 proton [periplasm] + Ubiquinol-8 [cytosol] | several | - | - | -
FMNH2-dependent monooxygenase | Reduced FMN + Isethionic acid + O2 => FMN + glycolaldehyde + Water + proton + Sulfite | cytosol | 1.14.14.5 | WIU_RS18220 or WP_000055997.1 | -
FMNH2-dependent monooxygenase (methanesulfonate) | Reduced FMN + methanesulfonate + O2 => formaldehyde + FMN + Water + proton + Sulfite | cytosol | 1.14.14.34, 1.14.14.5, 1.14.14. | WIU_RS18220 or WP_000055997.1 | -
FMNH2-dependent monooxygenase (ethanesulfonate) | ethanesulfonate + Reduced FMN + O2 => Acetaldehyde + FMN + Water + proton + Sulfite | cytosol | - | WP_000055997.1 or WIU_RS18220 | -
FMNH2-dependent monooxygenase (butanesulfonate) | butanesulfonate + Reduced FMN + O2 => Butanal + FMN + Water + proton + Sulfite | cytosol | 1.14.14.5 | WP_000055997.1 or WIU_RS18220 | -
FMN-dependent monooxygenase (hexanesulfonate) | Reduced FMN + hexanesulfonate + O2 => FMN + Water + proton + hexanal + Sulfite | cytosol | - | WP_000055997.1 or WIU_RS18220 | -
FMNH2-dependent monooxygenase (sulfoacetate) | Reduced FMN + O2 + sulfoacetate => FMN + glyoxylate + Water + proton + Sulfite | cytosol | - | WP_000055997.1 or WIU_RS18220 | -
Fe2 NAD oxidoreductase | 2 Fe2+ + proton + Nicotinamide adenine dinucleotide <=> 2 Fe3+ + Nicotinamide adenine dinucleotide - reduced | cytosol | - | WIU_RS18815 | -
bio1 | 0.0030965 10-Formyltetrahydrofolate + 0.0030965 2-Demethylmenaquinone 8 + 0.0030965 5-Methyltetrahydrofolate + 0.0030965 acyl carrier protein + 0.025011 Peptidoglycan polymer (n subunits) + 0.0030965 Adenosylcobalamin + 0.42793 L-alanine + 0.0030965 S-Adenosyl-L-methionine + 0.2467 L-arginine + 0.20083 L-asparagine + 0.20083 L-aspartate + 40.1102 ATP + 0.0030965 calcium(2+) + 0.0030965 Chloride + 0.010648 cardiolipin (tetraoctadecanoyl, n-C18:0) + 0.010648 cardiolipin (14-methyl-hexadecanoyl, anteiso-C17) + 0.010648 cardiolipin (15-methyl-hexadecanoyl, iso-C17) + 0.0030965 Coenzyme A + 0.0030965 Co2+ + 0.025011 core oligosaccharide lipid A + 0.084104 CTP + 0.0030965 Cu2+ + 0.076147 L-cysteine + 0.01586 dATP + 0.016181 dCTP + 0.016181 dGTP + DNA replication + 0.02504 dTDP-L-rhamnose + 0.01586 dTTP + 0.0030965 Flavin adenine dinucleotide oxidized + 0.0030965 Fe2+ + 0.0030965 Fe3+ + 0.21909 L-glutamine + 0.21909 L-glutamate + 0.50987 Glycine + 0.0030965 Reduced glutathione + 0.13541 GTP + 35.5403 Water + 0.079264 L-histidine + 0.2418 L-isoleucine + 0.0030965 potassium + 0.02504 KDO(2)-lipid IV(A) with laurate + 0.37539 L-leucine + 0.28544 L-lysine + 0.1278 L-methionine + 0.0030965 magnesium + 0.0030965 Mn2+ + 0.0030965 Menaquinone 8 + 0.0030965 Nicotinamide adenine dinucleotide + 0.0030965 Nicotinamide adenine dinucleotide phosphate + 0.010648 phosphatidylethanolamine (dioctadecanoyl, n-C18:0) + 0.010648 Phosphatidylethanolamine (14-methyl-hexadecanoyl, anteiso-C17) + 0.010648 Phosphatidylethanolamine (15-methyl-hexadecanoyl, iso-C17) + 0.010648 Phosphatidylglycerol (dioctadecanoyl, n-C18:0) + 0.010648 Phosphatidylglycerol (14-methyl-hexadecanoyl, anteiso-C17) + 0.010648 Phosphatidylglycerol (15-methyl-hexadecanoyl, iso-C17) + 0.15452 L-phenylalanine + 0.0030965 Protoheme + 0.18435 L-proline + Protein biosynthesis + 0.0030965 Putrescine + 0.0030965 Pyridoxal 5-phosphate + 0.0030965 Ubiquinone-8 + 0.0030965 Riboflavin + RNA transcription + 0.17946 L-serine + 0.0030965 Siroheme + 0.0030965 sulfate + 0.0030965 Spermidine + 0.0030965 5,6,7,8-Tetrahydrofolate + 0.0030965 Thiamine diphosphate + 0.21107 L-threonine + 0.047202 L-tryptophan + 0.12068 L-tyrosine + 0.025011 Undecaprenyl diphosphate + 0.090832 UTP + 0.35223 L-valine + 0.0030965 Zinc => 0.025011 Peptidoglycan polymer (n-1 subunits) + 40 ADP + 0.0030965 apoprotein + Produced biomass + 0.0030965 Cobinamide + 0.0030965 5,6-Dimethylbenzimidazole + 40 proton + 39.9969 hydrogenphosphate + 0.4846 Diphosphate | cytosol | - | - | -
flavin reductase (NAD) | proton + Nicotinamide adenine dinucleotide - reduced + Riboflavin => Nicotinamide adenine dinucleotide + Reduced riboflavin | cytosol | 1.5.1.36, 1.5.1.41 | WIU_RS20080 | -
frdo | Reduced ferredoxin + Nicotinamide adenine dinucleotide phosphate => Oxidized ferredoxin + proton + Nicotinamide adenine dinucleotide phosphate - reduced | cytosol | 1.18.1.2 | WP_000796345.1 or WIU_RS03345 | -
hydrogen:ferredoxin oxidoreductase | Reduced ferredoxin => Oxidized ferredoxin + Hydrogen | cytosol | 1.12.7.2 | - | -
hydrogenase (ubiquinone-8: 2 protons), periplasmatic | Hydrogen [cytosol] + 2 proton [cytosol] + Ubiquinone-8 [cytosol] => 2 proton [periplasm] + Ubiquinol-8 [cytosol] | several | - | - | -
Hydrogenase (menaquinone8: 2 protons), periplasmatic | Hydrogen [cytosol] + 2 proton [cytosol] + Menaquinone 8 [cytosol] => 2 proton [periplasm] + Menaquinol 8 [cytosol] | several | - | - | -
Cytochrome oxidase, proton pump (Menaquinol), periplasmatic | 4 proton [cytosol] + Menaquinol 8 [cytosol] + 0.5 O2 [cytosol] => Water [cytosol] + 4 proton [periplasm] + Menaquinone 8 [cytosol] | several | - | - | -
NADH dehydrogenase (menaquinone-8 & 0 protons) | proton + Menaquinone 8 + Nicotinamide adenine dinucleotide - reduced => Menaquinol 8 + Nicotinamide adenine dinucleotide | cytosol | 1.6.5.3 | WP_001295966.1 or WIU_RS17480 | -
cytochrome oxidase bd (menaquinol-8: 2 protons), periplasmatic | 2 proton [cytosol] + Menaquinol 8 [cytosol] + 0.5 O2 [cytosol] => Water [cytosol] + 2 proton [periplasm] + Menaquinone 8 [cytosol] | several | - | - | -
Dimethyl sulfoxide reductase (Menaquinol 8) | Dimethyl sulfoxide + Menaquinol 8 => Dimethyl sulfide + Water + Menaquinone 8 | cytosol | 1.8.5.3 | WIU_RS18400 and WIU_RS18395 and WIU_RS18405 | -
Dimethyl sulfoxide reductase (Menaquinol), periplasmatic | Dimethyl sulfoxide [periplasm] + Menaquinol 8 [cytosol] => Dimethyl sulfide [periplasm] + Water [periplasm] + Menaquinone 8 [cytosol] | several | - | - | -
Ammonia-forming cytochrome c nitrite reductase, periplasmic (Menaquinol), periplasmatic | 2 proton [periplasm] + 3 Menaquinol 8 [cytosol] + Nitrite [periplasm] => 2 Water [periplasm] + 3 Menaquinone 8 [cytosol] + Ammonium [periplasm] | several | - | - | -
Nitrate reductase (Menaquinol-8), periplasmatic | 2 proton [cytosol] + Menaquinol 8 [cytosol] + Nitrate [cytosol] => Water [cytosol] + 2 proton [periplasm] + Menaquinone 8 [cytosol] + Nitrite [cytosol] | several | - | - | -
Cytochrome c nitrite reductase | 6 Ferricytochrome c + 2 Water + Ammonium <=> 6 Ferrocytochrome C + 8 proton + Nitrite | cytosol | 1.7.2.2 | WIU_RS02535 or WIU_RS26505 | -
Respiratory nitrate reductase, periplasmic (Menaquinol), periplasmatic | Menaquinol 8 [cytosol] + Nitrate [periplasm] => Water [periplasm] + Menaquinone 8 [cytosol] + Nitrite [periplasm] | several | - | - | -
Ammonia-forming cytochrome c nitrite reductase, periplasmic (Ubiquinol), periplasmatic | 2 proton [periplasm] + Nitrite [periplasm] + 3 Ubiquinol-8 [cytosol] => 2 Water [periplasm] + Ammonium [periplasm] + 3 Ubiquinone-8 [cytosol] | several | - | - | -
Trimethylamine N-oxide reductase (menaquinol 8) | proton + Menaquinol 8 + Trimethylamine N-oxide => Water + Menaquinone 8 + trimethylamine | cytosol | 1.6.6.9 | WIU_RS18405 and WIU_RS18400 and WIU_RS18395 | -
Trimethylamine N-oxide reductase menaquinol 8 (extracellular) irreversible, periplasmatic | proton [periplasm] + Menaquinol 8 [cytosol] + Trimethylamine N-oxide [periplasm] => Water [periplasm] + Menaquinone 8 [cytosol] + trimethylamine [periplasm] | several | - | - | -
Trimethylamine N-oxide reductase demethylmenaquinol 8 (extracellular), periplasmatic | 2-Demethylmenaquinol 8 [cytosol] + proton [periplasm] + Trimethylamine N-oxide [periplasm] <=> 2-Demethylmenaquinone 8 [cytosol] + Water [periplasm] + trimethylamine [periplasm] | several | - | - | -
Hydrogenase (Demethylmenaquinone-8: 2 protons) | 2-Demethylmenaquinone 8 + Hydrogen => 2-Demethylmenaquinol 8 | cytosol | 1.12.99.6 | (WIU_RS08100 or WIU_RS18070) and (WIU_RS08115 or WIU_RS18065) | -
Dimethyl sulfoxide reductase (Demethylmenaquinol 8) | 2-Demethylmenaquinol 8 + Dimethyl sulfoxide => 2-Demethylmenaquinone 8 + Dimethyl sulfide + Water | cytosol | 1.8.5.3 | WIU_RS18405 and WIU_RS18400 and WIU_RS18395 | -
NADH dehydrogenase (demethylmenaquinone-8 & 0 protons) | 2-Demethylmenaquinone 8 + proton + Nicotinamide adenine dinucleotide - reduced => 2-Demethylmenaquinol 8 + Nicotinamide adenine dinucleotide | cytosol | 1.6.5.3 | WP_001295966.1 or WIU_RS17480 | -
Dimethyl sulfoxide reductase (2-demethylmenaquinone), periplasmatic | 2-Demethylmenaquinol 8 [cytosol] + Dimethyl sulfoxide [periplasm] => 2-Demethylmenaquinone 8 [cytosol] + Dimethyl sulfide [periplasm] + Water [periplasm] | several | - | - | -
Trimethylamine N-oxide reductase (demethylmenaquinol 8) | 2-Demethylmenaquinol 8 + proton + Trimethylamine N-oxide => 2-Demethylmenaquinone 8 + Water + trimethylamine | cytosol | 1.6.6.9 | WIU_RS18400 and WIU_RS18395 and WIU_RS18405 | -
NADH dehydrogenase (ubiquinone-8 ) | proton + Nicotinamide adenine dinucleotide - reduced + Ubiquinone-8 => Nicotinamide adenine dinucleotide + Ubiquinol-8 | cytosol | 1.6.5.3 | WP_001295966.1 or WIU_RS17480 | -
NADH dehydrogenase (ubiquinone-8 & 3.5 protons), periplasmatic | 4.5 proton [cytosol] + Nicotinamide adenine dinucleotide - reduced [cytosol] + Ubiquinone-8 [cytosol] => 3.5 proton [periplasm] + Nicotinamide adenine dinucleotide [cytosol] + Ubiquinol-8 [cytosol] | several | - | - | -
Nitrate reductase (Ubiquinol-8), periplasmatic | 2 proton [cytosol] + Nitrate [cytosol] + Ubiquinol-8 [cytosol] => Water [cytosol] + 2 proton [periplasm] + Nitrite [cytosol] + Ubiquinone-8 [cytosol] | several | - | - | -
Respiratory nitrate reductase, periplasmic (Ubiquinol), periplasmatic | Nitrate [periplasm] + Ubiquinol-8 [cytosol] => Water [periplasm] + Nitrite [periplasm] + Ubiquinone-8 [cytosol] | several | - | - | -
sn-glycerol 3-phosphate:quinone oxidoreductase | Glycerol 3-phosphate + Chinone <=> Dihydroxyacetone phosphate + Hydroquinone | cytosol | - | WP_000448166.1 | -

Genes: WIU_RS18400, WIU_RS18395, WIU_RS18405, WIU_RS18220, WP_000055997.1, WIU_RS18815, WIU_RS20080, WP_000796345.1, WIU_RS03345, WIU_RS08100, WIU_RS18070, WIU_RS08115, WIU_RS18065, WP_001295966.1, WIU_RS17480, WIU_RS02535, WIU_RS26505, WP_000448166.1